Fructose and mannose metabolism in Acinetobacter baumannii AB 2008 15 34 7
Subsystem of AGORA2 Acinetobacter baumannii AB 2008 15 34 7, a genome-scale metabolic model of Acinetobacter baumannii AB 2008 15 34 7, version 2.01. It holds 3 reactions and 4 genes.

1. D-Fructose 1-Phosphate D-Glyceraldehyde-3-Phosphate-Lyase, EC 4.1.2.13
   D-Fructose 1-phosphate ⇌ Dihydroxyacetone phosphate + D-Glyceraldehyde  (cytosol)
   Genes: B751_RS0101295

2. Phosphomannomutase, EC 5.4.2.8
   D-Mannose 1-phosphate ⇌ D-Mannose 6-phosphate  (cytosol)
   Genes: B751_RS0114825 or B751_RS0117555

3. Mannose-6-Phosphate Isomerase, EC 5.3.1.8
   D-Mannose 6-phosphate ⇌ D-Fructose 6-phosphate  (cytosol)
   Genes: B751_RS0103435

Genes: B751_RS0101295, B751_RS0103435, B751_RS0114825, B751_RS0117555